Pathway: One carbon pool by folate - Geothrix sp. L227-G1
KEGG pathway get00670
Organism: Geothrix sp. L227-G1 (Prokaryotes > Bacteria > Acidobacteriota > Geothrix)
Projected from a reference pathway through KEGG orthologs, so not all of it need apply to this organism.
Only part of this genome's gene assignments is listed here.
Class: Metabolism > Metabolism of cofactors and vitamins

[Methionine degradation (module M00035, partly present)]
1. L-Methionine => S-Adenosyl-L-methionine. Orthophosphate + Diphosphate + S-Adenosyl-L-methionine <=> ATP + L-Methionine + H2O (R00177, EC 2.5.1.6). Catalysed by S-adenosylmethionine synthetase: metK (QOZ81_002662).
2. S-Adenosyl-L-methionine => S-Adenosyl-L-homocysteine. Reaction R04858.
3. S-Adenosyl-L-homocysteine => L-Homocysteine. S-Adenosyl-L-homocysteine + H2O <=> Adenosine + L-Homocysteine (R00192, EC 3.13.2.1). Catalysed by adenosylhomocysteinase: ahcY (QOZ81_000604).
4. L-Serine + L-Homocysteine => L-Cystathionine. Reaction R01290.

[Further reactions]
* 5,10-Methylenetetrahydrofolate <=> 5,10-Methenyltetrahydrofolate. 5,10-Methylenetetrahydrofolate + NADP+ <=> 5,10-Methenyltetrahydrofolate + NADPH (R01220, EC 1.5.1.5). Catalysed by methylenetetrahydrofolate dehydrogenase (NADP+) / methenyltetrahydrofolate cyclohydrolase: folD (QOZ81_002846).
* 5,10-Methenyltetrahydrofolate <=> 10-Formyltetrahydrofolate. 5,10-Methenyltetrahydrofolate + H2O <=> 10-Formyltetrahydrofolate + H+ (R01655, EC 3.5.4.9). Catalysed by methylenetetrahydrofolate dehydrogenase (NADP+) / methenyltetrahydrofolate cyclohydrolase: folD.
* 5-Methyltetrahydrofolate <=> Tetrahydrofolate. 5-Methyltetrahydrofolate + L-Homocysteine <=> Tetrahydrofolate + L-Methionine (R00946, EC 2.1.1.13). Catalysed by 5-methyltetrahydrofolate--homocysteine methyltransferase: metH (QOZ81_002825).
* Tetrahydrofolate <=> 5,10-Methylenetetrahydrofolate. [Protein]-S8-aminomethyldihydrolipoyllysine + Tetrahydrofolate <=> Dihydrolipoylprotein + 5,10-Methylenetetrahydrofolate + Ammonia (R04125, EC 2.1.2.10). Catalysed by glycine cleavage system T protein (aminomethyltransferase): gcvT (QOZ81_001661).
* 5,10-Methylenetetrahydrofolate <=> Tetrahydrofolate. 5,10-Methylenetetrahydrofolate + dUMP + NADPH + H+ <=> Tetrahydrofolate + dTMP + NADP+ (R06613, EC 2.1.1.148). Catalysed by thymidylate synthase (FAD): thyX (QOZ81_000063).
* 5,10-Methenyltetrahydrofolate => Folinic acid. Folinic acid <=> 5,10-Methenyltetrahydrofolate + H2O (R02300, EC 2.1.2.10). Catalysed by glycine cleavage system T protein (aminomethyltransferase): gcvT.
* 10-Formyltetrahydrofolate => Tetrahydrofolate. 10-Formyltetrahydrofolate + H2O <=> Formate + Tetrahydrofolate (R00944, EC 3.5.1.10). Catalysed by formyltetrahydrofolate deformylase: purU (QOZ81_002786).
* 10-Formyltetrahydrofolate <=> Tetrahydrofolate. 10-Formyltetrahydrofolate + 1-(5'-Phosphoribosyl)-5-amino-4-imidazolecarboxamide <=> Tetrahydrofolate + 1-(5'-Phosphoribosyl)-5-formamido-4-imidazolecarboxamide (R04560, EC 2.1.2.3). Catalysed by phosphoribosylaminoimidazolecarboxamide formyltransferase / IMP cyclohydrolase: purH (QOZ81_003136).

[Other genes on the map]
* gcvPA (QOZ81_000140): glycine cleavage system P protein (glycine dehydrogenase) subunit 1 [K00282; EC 1.4.4.2]
* lpdA (QOZ81_003070): dihydrolipoyl dehydrogenase [K00382; EC 1.8.1.4]
* gcvH (QOZ81_001662): glycine cleavage system H protein [K02437]
